bc1008 (lanl/metconsin): Glycolysis / Gluconeogenesis
Organism: an organism or community that the file does not name
7 reactions and 2 genes.
The model file names no subsystems; reactions are grouped by the subsystem or pathway that their identifiers have in BiGG, VMH, KEGG or MetaCyc, so a group may be only a fragment of its pathway.

1. (S)-Lactate:NAD+ oxidoreductase, EC 1.1.1.27
   NAD + L-Lactate ⇌ NADH + Pyruvate + H+  (cytosol)
   Genes: IKICCEKL_05664

2. Ethanol:NAD+ oxidoreductase, EC 1.1.1.1, 1.1.1.71
   NAD + Ethanol ⇌ NADH + H+ + Acetaldehyde  (cytosol)
   Genes: IKICCEKL_00624

3. D-glucose-6-phosphate aldose-ketose-isomerase, EC 5.3.1.9
   D-glucose-6-phosphate → D-fructose-6-phosphate  (cytosol)

4. D-Glyceraldehyde-3-phosphate:NAD+ oxidoreductase(phosphorylating), EC 1.2.1.59, 1.2.1.12
   NAD + Phosphate + Glyceraldehyde3-phosphate → 1,3-Bisphospho-D-glycerate + H+ + NADH  (cytosol)

5. ATP:3-phospho-D-glycerate 1-phosphotransferase, EC 2.7.2.3
   ADP + 1,3-Bisphospho-D-glycerate → ATP + 3-Phosphoglycerate  (cytosol)

6. 2-Phospho-D-glycerate 2,3-phosphomutase, EC 5.4.2.1, 5.4.2.11, 5.4.2.12
   3-Phosphoglycerate → 2-Phospho-D-glycerate  (cytosol)

7. 2-phospho-D-glycerate hydro-lyase (phosphoenolpyruvate-forming), EC 4.2.1.11
   2-Phospho-D-glycerate → Phosphoenolpyruvate + H2O  (cytosol)

Genes: IKICCEKL_05664, IKICCEKL_00624